AGORA2 Escherichia coli KTE17: Aminosugar metabolism
Organism: Escherichia coli KTE17
20 reactions and 36 genes.

reaction | equation | compartment | EC | gene rule | PMID
Hexosaminidase | N,N-diacetylchitobiose + Water <-> 2 N-acetyl-D-glucosamine | cytosol | 3.2.1.52 | WP_000529298.1 | -
UDPglucosamine 4-epimerase | UDP-glucosamine <-> UDP-galactosamine | cytosol | - | WE1_RS16345 or WP_001265440.1 | -
Hexokinase (D-Glucosamine:ATP) | ATP + D-Glucosamine -> ADP + D-Glucosamine 6-phosphate + proton | cytosol | 2.7.1.1, 2.7.1.8 | WP_001207098.1 or WE1_RS09715 | -
Glucosamine-6-Phosphate Deaminase | D-Glucosamine 6-phosphate + Water -> D-Fructose 6-phosphate + Ammonium | cytosol | 3.5.99.6 | WE1_RS16700 or WP_001525740.1 or WP_001237072.1 or WP_001525929.1 | -
Glutamine-Fructose-6-Phosphate Transaminase | D-Fructose 6-phosphate + L-glutamine -> D-Glucosamine 6-phosphate + L-glutamate | cytosol | 2.6.1.16 | 1169336.3.4365.peg | -
Phosphoacetylglucosamine Mutase | N-acetyl-D-glucosamine 6-phosphate(2-) <-> N-Acetyl-D-glucosamine 1-phosphate | cytosol | 5.4.2.3 | WP_000090646.1 or WE1_RS19800 or WP_000816460.1 | -
UDP-N-Acetylglucosamine Diphosphorylase | N-Acetyl-D-glucosamine 1-phosphate + proton + UTP -> Diphosphate + UDP-N-acetyl-alpha-D-glucosamine(2-) | cytosol | 2.7.7.23 | 1169336.3.4366_5_4.peg | -
UDP-N-acetylglucosamine 2-epimerase | UDP-N-acetyl-alpha-D-glucosamine(2-) <-> UDP-N-acetyl-D-mannosamine | cytosol | 5.1.3.14 | WE1_RS01520 or WP_032144273.1 or WE1_RS05700 or WP_000866670.1 | -
UDP-N-acetyl-D-mannosamine oxidoreductase | Water + 2 Nicotinamide adenine dinucleotide + UDP-N-acetyl-D-mannosamine -> 3 proton + 2 Nicotinamide adenine dinucleotide - reduced + UDP-N-acetyl-D-mannosaminouronate | cytosol | 1.1.1.336 | WE1_RS01515 or WP_000006609.1 | -
UDP-N-acetyl-D-glucosamine 2-epimerase (Hydrolysis) | Water + UDP-N-acetyl-alpha-D-glucosamine(2-) <-> N-acetyl-D-mannosamine + proton + UDP | cytosol | 3.2.1.183, 5.1.3.14, 5.1.3.7 | WE1_RS01520 or WP_032144273.1 or WE1_RS05700 or WP_000866670.1 | -
N-acetylneuraminate synthase | N-acetyl-D-mannosamine + Water + Phosphoenolpyruvate -> N-acetylneuraminate + hydrogenphosphate | cytosol | 2.5.1.56, 4.1.3.19 | WP_001525625.1 or WE1_RS05690 | -
N-Acetylneuraminate lyase | N-acetylneuraminate -> N-acetyl-D-mannosamine + Pyruvate | cytosol | 4.1.3.3 | (WE1_RS04350 or WP_000224714.1) or (WE1_RS04350 or WP_000224714.1) | -
N-Acetyl-D-Mannosamine Kinase | N-acetyl-D-mannosamine + ATP -> N-acetyl-D-mannosamine 6-phosphate(2-) + ADP + proton | cytosol | 2.7.1.60 | WE1_RS04365 or WP_000209054.1 | -
N-acetylmannosamine 6-phosphate epimerase | N-acetyl-D-mannosamine 6-phosphate(2-) <-> N-acetyl-D-glucosamine 6-phosphate(2-) | cytosol | 5.1.3.9 | WE1_RS04360 | -
N-Acetylglucosamine-6-Phosphate Deacetylase | N-acetyl-D-glucosamine 6-phosphate(2-) + Water -> Acetate + D-Glucosamine 6-phosphate | cytosol | 3.5.1.25 | WP_000271154.1 or WP_001579684.1 or WE1_RS16705 | -
N-Acetyl-D-mannosamine 6-phosphate hydrolase | N-acetyl-D-mannosamine + hydrogenphosphate <-> N-acetyl-D-mannosamine 6-phosphate(2-) + Water | cytosol | - | WP_001524854.1 | -
CMP Sialic Acid Synthase | N-acetylneuraminate + CTP -> CMP-N-acetyl-beta-neuraminate(2-) + Diphosphate | cytosol | 2.7.7.43 | WE1_RS05695 | -
UDP-N-Acetylglucosamine 4-Epimerase | UDP-N-acetyl-alpha-D-glucosamine(2-) <-> UDP-N-acetyl-D-galactosamine(2-) | cytosol | 5.1.3.7 | WE1_RS16345 or (WP_001265440.1 or WE1_RS16345) | -
UDP-N-acetylglucosamine acyltransferase | (R)-3-Hydroxytetradecanoyl-[acyl-carrier protein] + UDP-N-acetyl-alpha-D-glucosamine(2-) <-> acyl carrier protein + UDP-3-O-(3-hydroxytetradecanoyl)-N-acetylglucosamine | cytosol | 2.3.1.129 | WE1_RS18770 or WP_000565966.1 | -
UDP-N-acetylglucosamine 1-carboxyvinyltransferase (EC 2.5.1.7) | Phosphoenolpyruvate + UDP-N-acetyl-alpha-D-glucosamine(2-) <-> hydrogenphosphate + UDP-N-acetyl-3-O-(1-carboxyvinyl)-D-glucosamine | cytosol | 2.5.1.7 | WE1_RS04495 or WP_000357259.1 | -

Genes: WP_000090646.1, WE1_RS19800, WP_000816460.1, WP_001525625.1, WE1_RS05690, WE1_RS04350, WP_000224714.1, WP_000271154.1, WP_001579684.1, WE1_RS16705, WP_000529298.1, WE1_RS04360, WE1_RS04365, WP_000209054.1, WP_001524854.1, WE1_RS05695, WE1_RS16345, WP_001265440.1, WE1_RS16700, WP_001525740.1, WP_001237072.1, WP_001525929.1, 1169336.3.4365.peg, WP_001207098.1, WE1_RS09715, WE1_RS01515, WP_000006609.1, WE1_RS01520, WP_032144273.1, WE1_RS05700, WP_000866670.1, WE1_RS18770, WP_000565966.1, WE1_RS04495, WP_000357259.1, 1169336.3.4366_5_4.peg